beta-Lactam resistance - Legionella pneumophila subsp. pneumophila Philadelphia 1 (serogroup 1)
KEGG pathway lpn01501
Organism: Legionella pneumophila subsp. pneumophila Philadelphia 1 (serogroup 1) (Prokaryotes > Bacteria > other Gammaproteobacteria > Legionella)
The steps and any description are KEGG's general ones. This genome's genes are matched to them by orthology.
Class: Human Diseases > Drug resistance: antimicrobial

Interactions and regulation (reference wiring, genes placed by orthology)
- lpg0885 [nagZ]/lpg1191 [nagZ] indirectly inhibits lpg1620 [blaI].
- ampC inhibits beta-Lactam antibiotics.
- beta-Lactam antibiotics inhibits ponA, pbpA, pbpB and the complex of lpg0720 [acrB] + lpg0721 [acrA] + oprM/lpg0699 [tolC]/lpg2925 [tolC].
- beta-Lactam antibiotics indirectly activates ampG.
- ampG indirectly activates lpg0885 [nagZ]/lpg1191 [nagZ].
- lpg1618 [blaOXA-29] inhibits beta-Lactam antibiotics.

Genes
- ampG (lpg0792): beta lactamase induction signal transducer AmpG [K08218]
- lpg0885: glycosyl hydrolase [K01207; EC 3.2.1.52]
- lpg1191: glycosyl hydrolase family 3 [K01207; EC 3.2.1.52]
- ampC (lpg2412): AMPC cephalosporinase [K01467; EC 3.5.2.6]
- lpg1620: hypothetical protein [K02171]
- lpg0721: RND efflux membrane fusion protein, acriflavin resistance protein E [K03585]
- lpg0720: multidrug resistance protein [K18138]
- oprM (lpg0429): outer membrane efflux protein [K18139]
- lpg0699: outer membrane protein TolC [K12340]
- lpg2925: outer membrane efflux protein [K12340]
- ponA (lpg0925): penicillin binding protein 1A [K05366; EC 2.4.99.28, 3.4.16.4]
- pbpA (lpg1375): penicillin binding protein 2 [K05515; EC 3.4.16.4]
- pbpB (lpg0916): penicillin binding protein 3 [K03587; EC 3.4.16.4]
- lpg1618: beta-lactamase AmpS [K22352; EC 3.5.2.6]
